Organism: Bos taurus
Category: Metabolic

## Summary
A triglyceride (TG, triacylglycerol, TAG, or triacylglyceride) is an ester derived from glycerol and three fatty acids. Triglycerides are the main constituents of body fat in humans and other animals, as well as vegetable fat. They are also present in the blood to enable the bidirectional transference of adipose fat and blood glucose from the liver, and are a major component of human skin oils (Wikipedia). De novo biosynthesis of triglycerides is also known as the phosphatidic acid pathway, and it is mainly associated with the liver and adipose tissue. All membrane-localized enzymes are coloured dark green in the image. First, dihydroxyacetone phosphate (or glycerone phosphate) from glycolysis is used by the cytosolic enzyme glycerol-3-phosphate dehydrogenase [NAD(+)] to synthesize sn-glycerol 3-phosphate. Second, the mitochondrial outer membrane enzyme glycerol-3-phosphate acyltransferase esterifies an acyl-group to the sn-1 position of sn-glycerol 3-phosphate to form 1-acyl-sn-glycerol 3-phosphate (lysophosphatidic acid or LPA). The next three steps are localized to the endoplasmic reticulum membrane. The enzyme 1-acyl-sn-glycerol-3-phosphate acyltransferase converts LPA into phosphatidic acid (1,2-diacyl-sn-glycerol 3-phosphate) by esterifying an acyl-group to the sn-2 position of the glycerol backbone. Next, magnesium-dependent phosphatidate phosphatase catalyzes the conversion of phosphatidic acid into diacylglycerol. Last, the enzyme diacylglycerol O-acyltransferase synthesizes triacylglycerol from diacylglycerol and a fatty acyl-CoA.

## Reactions and transport
1. NADH + Dihydroxyacetone phosphate + Hydrogen Ion => NAD + Glycerol 3-phosphate; enzyme: Glycerol-3-phosphate dehydrogenase [NAD(+)], cytoplasmic (GPD1)
2. gamma-Linolenoyl-CoA + Glycerol 3-phosphate => Coenzyme A + LPA(18:3(6Z,9Z,12Z)/0:0); enzyme: Dihydroxyacetone phosphate acyltransferase (GNPAT)
3. Transport: LPA(18:3(6Z,9Z,12Z)/0:0) [Mitochondrial Outer Membrane] => LPA(18:3(6Z,9Z,12Z)/0:0) [Endoplasmic Reticulum Membrane]
4. Arachidonyl-CoA + LPA(18:3(6Z,9Z,12Z)/0:0) => Coenzyme A + PA(18:3(6Z,9Z,12Z)/20:4(5Z,8Z,11Z,14Z)); enzyme: 1-acyl-sn-glycerol-3-phosphate acyltransferase alpha (AGPAT1)
5. Water + PA(18:3(6Z,9Z,12Z)/20:4(5Z,8Z,11Z,14Z)) => DG(18:3(6Z,9Z,12Z)/20:4(5Z,8Z,11Z,14Z)/0:0) + Phosphate; enzyme: Lipin 1 (LPIN1)
6. Arachidonyl-CoA + DG(18:3(6Z,9Z,12Z)/20:4(5Z,8Z,11Z,14Z)/0:0) => Coenzyme A + TG(18:3(6Z,9Z,12Z)/20:4(5Z,8Z,11Z,14Z)/20:4(5Z,8Z,11Z,14Z)); enzyme: Diacylglycerol O-acyltransferase 1 (DGAT1)

## Linked pathways
Glycolysis via Dihydroxyacetone phosphate

## Proteins
Glycerol-3-phosphate dehydrogenase [NAD(+)], cytoplasmic (GPD1, Q5EA88); Dihydroxyacetone phosphate acyltransferase (GNPAT, A4IF87); Lipin 1 (LPIN1, E1BPE8); Diacylglycerol O-acyltransferase 1 (DGAT1, Q8MK44); 1-acyl-sn-glycerol-3-phosphate acyltransferase alpha (AGPAT1, Q95JH2)

## Metabolites
Arachidonyl-CoA; Coenzyme A; DG(18:3(6Z,9Z,12Z)/20:4(5Z,8Z,11Z,14Z)/0:0); Dihydroxyacetone phosphate; Glycerol 3-phosphate; Hydrogen Ion; LPA(18:3(6Z,9Z,12Z)/0:0); NAD; NADH; PA(18:3(6Z,9Z,12Z)/20:4(5Z,8Z,11Z,14Z)); Phosphate; TG(18:3(6Z,9Z,12Z)/20:4(5Z,8Z,11Z,14Z)/20:4(5Z,8Z,11Z,14Z)); Water; gamma-Linolenoyl-CoA

Pathway: De Novo Triacylglycerol Biosynthesis TG(18:3(6Z,9Z,12Z)/20:4(5Z,8Z,11Z,14Z)/20:4(5Z,8Z,11Z,14Z)) (SMP0075743, PW076759)